De Novo Triacylglycerol Biosynthesis TG(20:4(8Z,11Z,14Z,17Z)/20:2(11Z,14Z)/20:4(8Z,11Z,14Z,17Z)) (SMP0141625, PW143293)

Organism: Mus musculus
Category: Metabolite Pathway / Metabolic
Propagated by homology from PW036185

Summary
A triglyceride (TG, triacylglycerol, TAG, or triacylglyceride) is an ester derived from glycerol and three fatty acids. Triglycerides are the main constituents of body fat in humans and other animals, as well as vegetable fat. They are also present in the blood to enable the bidirectional transference of adipose fat and blood glucose from the liver, and are a major component of human skin oils. (Wikipedia) De novo biosynthesis of triglycerides is also known as the phosphatidic acid pathway, and it is mainly associated with the liver and adipose tissue. All membrane-localized enzymes are coloured dark green in the image. First, dihydroxyacetone phosphate (or glycerone phosphate) from glycolysis is used by the cytosolic enzyme glycerol-3-phosphate dehydrogenase [NAD(+)] to synthesize sn-glycerol 3-phosphate. Second, the mitochondrial outer membrane enzyme glycerol-3-phosphate acyltransferase esterifies an acyl-group to the sn-1 position of sn-glycerol 3-phosphate to form 1-acyl-sn-glycerol 3-phosphate (lysophosphatidic acid or LPA). The next three steps are localized to the endoplasmic reticulum membrane. The enzyme 1-acyl-sn-glycerol-3-phosphate acyltransferase converts LPA into phosphatidic acid (1,2-diacyl-sn-glycerol 3-phosphate) by esterifying an acyl-group to the sn-2 position of the glycerol backbone. Next, magnesium-dependent phosphatidate phosphatase catalyzes the conversion of phosphatidic acid into diacylglycerol. Last, the enzyme diacylglycerol O-acyltransferase synthesizes triacylglycerol from diacylglycerol and a fatty acyl-CoA.

Reactions among these elements
1. Dihydroxyacetone phosphate + NADH => Glycerol 3-phosphate + NAD; catalyst: Glycerol-3-phosphate dehydrogenase [NAD(+)], cytoplasmic (Gpd1)
2. Eicosatetraenoyl-CoA + Glycerol 3-phosphate => Coenzyme A + LysoPA(20:4(8Z,11Z,14Z,17Z)/0:0); catalyst: Glycerol-3-phosphate acyltransferase (Gpam)
3. LysoPA(20:4(8Z,11Z,14Z,17Z)/0:0) + Eicosadienoyl-CoA => Coenzyme A + PA(20:4(8Z,11Z,14Z,17Z)/20:2(11Z,14Z)); catalyst: 1-Acyl-sn-glycerol-3-phosphate acyltransferase
4. PA(20:4(8Z,11Z,14Z,17Z)/20:2(11Z,14Z)) + Water => DG(20:4(8Z,11Z,14Z,17Z)/20:2(11Z,14Z)/0:0) + Phosphate; catalyst: Phosphatidate phosphatase
5. DG(20:4(8Z,11Z,14Z,17Z)/20:2(11Z,14Z)/0:0) + Eicosatetraenoyl-CoA => TG(20:4(8Z,11Z,14Z,17Z)/20:2(11Z,14Z)/20:4(8Z,11Z,14Z,17Z)) + Coenzyme A; catalyst: Diacylglycerol O-acyltransferase

Proteins
Glycerol-3-phosphate dehydrogenase [NAD(+)], cytoplasmic (Gpd1, P13707); Glycerol-3-phosphate dehydrogenase [NAD(+)], cytoplasmic (Gpd1, Q5DTS5); Glycerol-3-phosphate acyltransferase; 1-acyl-sn-glycerol-3-phosphate acyltransferase

Genes in the diagram
Gpam, Agpat1, Lpin1, Dgat1

Metabolites
Coenzyme A; DG(20:4(8Z,11Z,14Z,17Z)/20:2(11Z,14Z)/0:0); Dihydroxyacetone phosphate; Eicosadienoyl-CoA; Eicosatetraenoyl-CoA; Glycerol 3-phosphate; Hydrogen Ion; LysoPA(20:4(8Z,11Z,14Z,17Z)/0:0); NAD; NADH; PA(20:4(8Z,11Z,14Z,17Z)/20:2(11Z,14Z)); Phosphate; TG(20:4(8Z,11Z,14Z,17Z)/20:2(11Z,14Z)/20:4(8Z,11Z,14Z,17Z)); Water

References
PMID 3027100, PMID 3755721, PMID 3015943, PMID 1721057, PMID 16682971, PMID 16141072, PMID 9299423, PMID 14656967, PMID 15367102, PMID 11792863, PMID 11138012, PMID 9789033